Organism: Mus musculus
Category: Metabolic
Propagated by homology from PW021787

Summary:
A triglyceride (TG, triacylglycerol, TAG, or triacylglyceride) is an ester derived from glycerol and three fatty acids. Triglycerides are the main constituents of body fat in humans and other animals, as well as vegetable fat. They are also present in the blood to enable the bidirectional transference of adipose fat and blood glucose from the liver, and are a major component of human skin oils (Wikipedia). De novo biosynthesis of triglycerides is also known as the phosphatidic acid pathway, and it is mainly associated with the liver and adipose tissue. All membrane-localized enzymes are coloured dark green in the image. First, dihydroxyacetone phosphate (or glycerone phosphate) from glycolysis is used by the cytosolic enzyme glycerol-3-phosphate dehydrogenase [NAD(+)] to synthesize sn-glycerol 3-phosphate. Second, the mitochondrial outer membrane enzyme glycerol-3-phosphate acyltransferase esterifies an acyl-group to the sn-1 position of sn-glycerol 3-phosphate to form 1-acyl-sn-glycerol 3-phosphate (lysophosphatidic acid or LPA). The next three steps are localized to the endoplasmic reticulum membrane. The enzyme 1-acyl-sn-glycerol-3-phosphate acyltransferase converts LPA into phosphatidic acid (1,2-diacyl-sn-glycerol 3-phosphate) by esterifying an acyl-group to the sn-2 position of the glycerol backbone. Next, magnesium-dependent phosphatidate phosphatase catalyzes the conversion of phosphatidic acid into diacylglycerol. Last, the enzyme diacylglycerol O-acyltransferase synthesizes triacylglycerol from diacylglycerol and a fatty acyl-CoA.

Proteins:
Diacylglycerol O-acyltransferase 1 (Dgat1, Q9Z2A7); Glycerol-3-phosphate acyltransferase 1, mitochondrial (Gpam, Q61586); Phosphatidate phosphatase LPIN1 (Lpin1, Q91ZP3); 1-acyl-sn-glycerol-3-phosphate acyltransferase beta (Agpat2, Q8K3K7); Glycerol-3-phosphate dehydrogenase [NAD(+)], cytoplasmic (Gpd1, P13707)

Metabolites:
Coenzyme A; DG(14:1(9Z)/22:1(13Z)/0:0); Dihydroxyacetone phosphate; Erucoyl-CoA; Glycerol 3-phosphate; Hydrogen Ion; LPA(14:1(9Z)/0:0); Myristoleoyl-CoA; NAD; NADH; Osbondoyl-CoA; PA(14:1(9Z)/22:1(13Z)); Phosphate; TG(14:1(9Z)/22:1(13Z)/22:5(4Z,7Z,10Z,13Z,16Z)); Water

Reactions and transport:
1. NADH + Dihydroxyacetone phosphate + Hydrogen Ion => NAD + Glycerol 3-phosphate; enzyme: Glycerol-3-phosphate dehydrogenase [NAD(+)], cytoplasmic (Gpd1)
2. Myristoleoyl-CoA + Glycerol 3-phosphate => Coenzyme A + LPA(14:1(9Z)/0:0); enzyme: Glycerol-3-phosphate acyltransferase 1, mitochondrial (Gpam)
3. Transport: LPA(14:1(9Z)/0:0) [Mitochondrial Outer Membrane] => LPA(14:1(9Z)/0:0) [Endoplasmic Reticulum Membrane]
4. LPA(14:1(9Z)/0:0) + Erucoyl-CoA => Coenzyme A + PA(14:1(9Z)/22:1(13Z)); enzyme: 1-acyl-sn-glycerol-3-phosphate acyltransferase beta (Agpat2)
5. Water + PA(14:1(9Z)/22:1(13Z)) => DG(14:1(9Z)/22:1(13Z)/0:0) + Phosphate; enzyme: Phosphatidate phosphatase LPIN1 (Lpin1)
6. Osbondoyl-CoA + DG(14:1(9Z)/22:1(13Z)/0:0) => Coenzyme A + TG(14:1(9Z)/22:1(13Z)/22:5(4Z,7Z,10Z,13Z,16Z)); enzyme: Diacylglycerol O-acyltransferase 1 (Dgat1)

Linked pathways:
Glycolysis via Dihydroxyacetone phosphate

References:
PMID 8944226

Pathway: De Novo Triacylglycerol Biosynthesis TG(14:1(9Z)/22:1(13Z)/22:5(4Z,7Z,10Z,13Z,16Z)) (SMP0064711, PW065721)